Cardiolipin Biosynthesis CL(14:0/i-15:0/i-17:0/a-21:0) (SMP0203512)

Organism: Homo sapiens
Category: Metabolite Pathway / Metabolic

Description:
Cardiolipin (CL) is an important component of the inner mitochondrial membrane where it constitutes about 20% of the total lipid composition. It is essential for the optimal function of numerous enzymes that are involved in mitochondrial energy metabolism (Wikipedia). Cardiolipin biosynthesis occurs mainly in the mitochondria, but there also exists an alternative synthesis route for CDP-diacylglycerol that takes place in the endoplasmic reticulum. This second route may supplement this pathway. All membrane-localized enzymes are coloured dark green in the image. First, dihydroxyacetone phosphate (or glycerone phosphate) from glycolysis is used by the cytosolic enzyme glycerol-3-phosphate dehydrogenase [NAD(+)] to synthesize sn-glycerol 3-phosphate. Second, the mitochondrial outer membrane enzyme glycerol-3-phosphate acyltransferase esterifies an acyl-group to the sn-1 position of sn-glycerol 3-phosphate to form 1-acyl-sn-glycerol 3-phosphate (lysophosphatidic acid or LPA). Third, the enzyme 1-acyl-sn-glycerol-3-phosphate acyltransferase converts LPA into phosphatidic acid (PA or 1,2-diacyl-sn-glycerol 3-phosphate) by esterifying an acyl-group to the sn-2 position of the glycerol backbone. PA is then transferred to the inner mitochondrial membrane to continue cardiolipin synthesis. Fourth, magnesium-dependent phosphatidate cytidylyltransferase catalyzes the conversion of PA into CDP-diacylglycerol. Fifth, CDP-diacylglycerol--glycerol-3-phosphate 3-phosphatidyltransferase synthesizes phosphatidylglycerophosphate (PGP). Sixth, phosphatidylglycerophosphatase and protein-tyrosine phosphatase dephosphorylates PGP to form phosphatidylglycerol (PG). Last, cardiolipin synthase catalyzes the synthesis of cardiolipin by transferring a phosphatidyl group from a second CDP-diacylglycerol to PG. It requires a divalent metal cation cofactor.

Reactions among these elements:
1. Dihydroxyacetone phosphate + NADH => Glycerol 3-phosphate + NAD; catalysed by Glycerol-3-phosphate dehydrogenase [NAD(+)], cytoplasmic (GPD1)
2. Tetradecanoyl-CoA  + Glycerol 3-phosphate => Coenzyme A + LysoPA(14:0/0:0); catalysed by Glycerol-3-phosphate acyltransferase (GPAM), glycerol-3-phosphate acyltransferase

Proteins:
Glycerol-3-phosphate dehydrogenase [NAD(+)], cytoplasmic (GPD1, P21695); 1-Acyl-sn-glycerol-3-phosphate acyltransferase epsilon (AGPAT5, Q9NUQ2); Phosphatidate cytidylyltransferase 2 (CDS2, O95674); CDP-diacylglycerol--glycerol-3-phosphate 3-phosphatidyltransferase, mitochondrial (PGS1, Q32NB8); Phosphatidylglycerophosphatase and protein-tyrosine phosphatase 1 (PTPMT1, Q8WUK0); Cardiolipin synthase (CRLS1, Q9UJA2); Glycerol-3-phosphate acyltransferase

Genes in the diagram:
GPAM

Metabolites:
CDP-DG(i-17:0/a-21:0); Coenzyme A; Cytidine monophosphate; Cytidine triphosphate; Dihydroxyacetone phosphate; Glycerol 3-phosphate; Hydrogen Ion; Isopentadecanoyl-CoA; LysoPA(14:0/0:0); NAD; NADH; PA(14:0/i-15:0); PG(16:0/16:0); Phosphate; Pyrophosphate; Tetradecanoyl-CoA ; Water

References:
PMID 16678169, PMID 21173190, PMID 22409430, PMID 18238778, PMID 16460752, PMID 24549054, PMID 7772607, PMID 14702039, PMID 17974005